Threonine and Lysine Metabolism in an organism or community that the file does not name
Subsystem of NT5013 (franciscozorrilla/melanie_screen_GEMs), a genome-scale metabolic model of an organism or community that the file does not name. It holds 11 reactions and 15 genes.
The model file names no subsystems; reactions are grouped by the subsystem or pathway that their identifiers have in BiGG, VMH, KEGG or MetaCyc, so a group may be only a fragment of its pathway.

reaction | equation | compartment | EC | gene rule | PMID
Aspartate kinase | L-Aspartate + ATP ⇌ 4-Phospho-L-aspartate + ADP | cytosol | 2.7.2.4 | NZ_CABKNR010000012_1_9 | -
L-allo-threonine dehydrogenase | L-Allo-threonine + Nicotinamide adenine dinucleotide phosphate ⇌ L-2-Amino-3-oxobutanoate + H+ + Nicotinamide adenine dinucleotide phosphate - reduced | cytosol | 1.1.1.381 | NZ_CABKNR010000011_1_391 or NZ_CABKNR010000015_1_82 | -
Diaminopimelate epimerase | LL-2,6-Diaminoheptanedioate ⇌ Meso-2,6-Diaminoheptanedioate | cytosol | 5.1.1.7 | NZ_CABKNR010000013_1_209 | -
Diaminopimelate decarboxylase | Meso-2,6-Diaminoheptanedioate + H+ → CO2 + L-Lysine | cytosol | 4.1.1.20 | NZ_CABKNR010000016_1_148 or NZ_CABKNR010000016_1_383 or NZ_CABKNR010000016_1_85 | -
Lysine decarboxylase | H+ + L-Lysine → 1,5-Diaminopentane + CO2 | cytosol | 4.1.1.18 | NZ_CABKNR010000010_1_62 or NZ_CABKNR010000011_1_493 | -
Homoserine dehydrogenase (NADPH) | L-Homoserine + Nicotinamide adenine dinucleotide phosphate ⇌ L-Aspartate 4-semialdehyde + H+ + Nicotinamide adenine dinucleotide phosphate - reduced | cytosol | 1.1.1.3 | NZ_CABKNR010000012_1_11 | -
Dihydrodipicolinate synthase | L-Aspartate 4-semialdehyde + Pyruvate → 2,3-Dihydrodipicolinate + H+ + 2 H2O | cytosol | - | NZ_CABKNR010000011_1_511 | -
Dihydrodipicolinate reductase (NADPH) | 2,3-Dihydrodipicolinate + H+ + Nicotinamide adenine dinucleotide phosphate - reduced → Nicotinamide adenine dinucleotide phosphate + 2,3,4,5-Tetrahydrodipicolinate | cytosol | 1.3.1.26 | NZ_CABKNR010000011_1_510 | -
Homoserine kinase | ATP + L-Homoserine → ADP + H+ + O-Phospho-L-homoserine | cytosol | 2.7.1.39 | - | -
Threonine synthase | H2O + O-Phospho-L-homoserine → Phosphate + L-Threonine | cytosol | 4.2.3.1 | NZ_CABKNR010000016_1_353 | -
Succinyldiaminopimelate transaminase | 2-Oxoglutarate + N-Succinyl-LL-2,6-diaminoheptanedioate ⇌ L-Glutamate + N-Succinyl-2-L-amino-6-oxoheptanedioate | cytosol | 2.6.1.17 | NZ_CABKNR010000011_1_298 or NZ_CABKNR010000013_1_135 | -

Genes: NZ_CABKNR010000012_1_9, NZ_CABKNR010000011_1_391, NZ_CABKNR010000015_1_82, NZ_CABKNR010000016_1_148, NZ_CABKNR010000016_1_383, NZ_CABKNR010000016_1_85, NZ_CABKNR010000013_1_209, NZ_CABKNR010000011_1_510, NZ_CABKNR010000011_1_511, NZ_CABKNR010000012_1_11, NZ_CABKNR010000010_1_62, NZ_CABKNR010000011_1_493, NZ_CABKNR010000011_1_298, NZ_CABKNR010000013_1_135, NZ_CABKNR010000016_1_353